One subsystem of iCN718 strain model 470.1822, a genome-scale metabolic model of Acinetobacter baumannii strain 470.1822: 14 reactions and 15 genes.

1. Glutamine phosphoribosyldiphosphate amidotransferase, EC 2.4.2.14
   L-Glutamine + H2O + 5-Phospho-alpha-D-ribose 1-diphosphate → L-Glutamate + Diphosphate + 5-Phospho-beta-D-ribosylamine  (cytosol)
   Genes: ABAYE1280

2. Phosphoribosylamine---glycine ligase, EC 6.3.4.13
   ATP C10H12N5O13P3 + Glycine + 5-Phospho-beta-D-ribosylamine ⇌ ADP C10H12N5O10P2 + N1-(5-Phospho-D-ribosyl)glycinamide + 2 H+ + Phosphate  (cytosol)
   Genes: ABAYE1366

3. Phosphoribosylglycinamide formyltransferase, EC 2.1.2.2
   10-Formyltetrahydrofolate + N1-(5-Phospho-D-ribosyl)glycinamide → N2-Formyl-N1-(5-phospho-D-ribosyl)glycinamide + H+ + 5,6,7,8-Tetrahydrofolate  (cytosol)
   Genes: ABAYE0888 or ABAYE2179

4. Phosphoribosylformylglycinamidine synthase, EC 6.3.5.3
   ATP C10H12N5O13P3 + N2-Formyl-N1-(5-phospho-D-ribosyl)glycinamide + L-Glutamine + H2O → ADP C10H12N5O10P2 + 2-(Formamido)-N1-(5-phospho-D-ribosyl)acetamidine + L-Glutamate + H+ + Phosphate  (cytosol)
   Genes: ABAYE0912

5. Phosphoribosylformylglycinamidine cyclo-ligase, EC 6.3.3.1
   ATP C10H12N5O13P3 + 2-(Formamido)-N1-(5-phospho-D-ribosyl)acetamidine → ADP C10H12N5O10P2 + 5-amino-1-(5-phospho-D-ribosyl)imidazole + Phosphate  (cytosol)
   Genes: ABAYE0889

6. Phosphoribosylaminoimidazole carboxylase  ATP dependent
   5-amino-1-(5-phospho-D-ribosyl)imidazole + ATP C10H12N5O13P3 + CO2 + H2O → 5-amino-1-(5-phospho-D-ribosyl)imidazole-4-carboxylate + ADP C10H12N5O10P2 + 2 H+ + Phosphate  (cytosol)
   Genes: ABAYE3871 and ABAYE3872

7. Phosphoribosylaminoimidazolesuccinocarboxamide synthase, EC 6.3.2.6
   5-amino-1-(5-phospho-D-ribosyl)imidazole-4-carboxylate + L-Aspartate + ATP C10H12N5O13P3 ⇌ (S)-2-[5-Amino-1-(5-phospho-D-ribosyl)imidazole-4-carboxamido]succinate + ADP C10H12N5O10P2 + H+ + Phosphate  (cytosol)
   Genes: ABAYE0056

8. Adenylosuccinate lyase, EC 4.3.2.2
   (S)-2-[5-Amino-1-(5-phospho-D-ribosyl)imidazole-4-carboxamido]succinate ⇌ 5-Amino-1-(5-Phospho-D-ribosyl)imidazole-4-carboxamide + Fumarate  (cytosol)
   Genes: ABAYE1039

9. Phosphoribosylaminoimidazolecarboxamide formyltransferase, EC 2.1.2.3
   10-Formyltetrahydrofolate + 5-Amino-1-(5-Phospho-D-ribosyl)imidazole-4-carboxamide ⇌ 5-Formamido-1-(5-phospho-D-ribosyl)imidazole-4-carboxamide + 5,6,7,8-Tetrahydrofolate  (cytosol)
   Genes: ABAYE1367

10. IMP cyclohydrolase, EC 2.1.2.3, 3.5.4.10
   H2O + IMP ⇌ 5-Formamido-1-(5-phospho-D-ribosyl)imidazole-4-carboxamide  (cytosol)
   Genes: ABAYE1367

11. Adenylsuccinate lyase, EC 4.3.2.2
   N6-(1,2-Dicarboxyethyl)-AMP ⇌ AMP C10H12N5O7P + Fumarate  (cytosol)
   Genes: ABAYE1039

12. Adenylosuccinate synthase, EC 6.3.4.4
   L-Aspartate + GTP C10H12N5O14P3 + IMP → N6-(1,2-Dicarboxyethyl)-AMP + GDP C10H12N5O11P2 + 2 H+ + Phosphate  (cytosol)
   Genes: ABAYE2592

13. IMP dehydrogenase, EC 1.1.1.205
   H2O + IMP + NAD+ → H+ + NADH + Xanthosine 5'-phosphate  (cytosol)
   Genes: ABAYE0166

14. GMP synthase, EC 6.3.5.2
   ATP C10H12N5O13P3 + L-Glutamine + H2O + Xanthosine 5'-phosphate → AMP C10H12N5O7P + L-Glutamate + GMP C10H12N5O8P + 2 H+ + Diphosphate  (cytosol)
   Genes: ABAYE1456 or ABAYE3740

Subsystem: Purine metabolism (De novo)